Pathway: Steroid degradation - Shigella flexneri 301 (serotype 2a)
KEGG pathway sfl00984
Organism: Shigella flexneri 301 (serotype 2a) (Prokaryotes > Bacteria > Enterobacteria > Shigella)
Genes are placed on KEGG's reference pathway by orthology. The organism may not use every step.
Class: Metabolism > Xenobiotics biodegradation and metabolism

Reactions:
3-[(3aS,4S,5R,7aS)-5-Hydroxy-7a-methyl-1-oxooctahydro-1H-inden-4-yl]-3-oxopropanoyl-CoA => Acetyl-CoA + (3aS,4S,5R,7aS)-5-Hydroxy-7a-methyl-1-oxooctahydro-1H-indene-4-carboxyl-CoA. 3-[(3aS,4S,5R,7aS)-5-Hydroxy-7a-methyl-1-oxooctahydro-1H-inden-4-yl]-3-oxopropanoyl-CoA + CoA <=> (3aS,4S,5R,7aS)-5-Hydroxy-7a-methyl-1-oxooctahydro-1H-indene-4-carboxyl-CoA + Acetyl-CoA (R13479, EC 2.3.1.16). Catalysed by acetyl-CoA acyltransferase: fadI (SF2420), fadA (SF3921).
9-Carboxy-6-methyl-3,7-dioxononanoyl-CoA => Acetyl-CoA + 7-Carboxy-4-methyl-5-oxoheptanoyl-CoA. 9-Carboxy-6-methyl-3,7-dioxononanoyl-CoA + CoA <=> 7-Carboxy-4-methyl-5-oxoheptanoyl-CoA + Acetyl-CoA (R13483, EC 2.3.1.16). Catalysed by acetyl-CoA acyltransferase: fadI, fadA.
3,24-Dioxocholest-4-en-26-oyl-CoA => Propanoyl-CoA + 3-Oxochol-4-en-24-oyl-CoA. 3,24-Dioxocholest-4-en-26-oyl-CoA + CoA <=> 3-Oxochol-4-en-24-oyl-CoA + Propanoyl-CoA (R13467, EC 2.3.1.16). Catalysed by acetyl-CoA acyltransferase: fadI, fadA.
3,22-Dioxochol-4-en-24-oyl-CoA => Acetyl-CoA + 3-Oxopregnene-20-carboxyl-CoA. 3,22-Dioxochol-4-en-24-oyl-CoA + CoA <=> 3-Oxopregnene-20-carboxyl-CoA + Acetyl-CoA (R13471, EC 2.3.1.16). Catalysed by acetyl-CoA acyltransferase: fadI, fadA.
